One subsystem of ZS_bin_12_pep (JianfengLiu1/Biohydrogen_GEMs_iMeta), a genome-scale metabolic model of an organism or community that the file does not name: 73 reactions and 34 genes.
The model file names no subsystems; reactions are grouped by the subsystem or pathway that their identifiers have in BiGG, VMH, KEGG or MetaCyc, so a group may be only a fragment of its pathway.

1. Dipeptide transport via ABC system ala-gln
   Ala-Gln [extracellular space] + ATP [cytosol] + H2O [cytosol] -> ADP [cytosol] + Ala-Gln [cytosol] + H+ [cytosol] + Phosphate [cytosol]

2. Dipeptide transport via ABC system ala-gly
   L-alanylglycine [extracellular space] + ATP [cytosol] + H2O [cytosol] -> ADP [cytosol] + L-alanylglycine [cytosol] + H+ [cytosol] + Phosphate [cytosol]

3. Dipeptide transport via ABC system ala-his
   Ala-His [extracellular space] + ATP [cytosol] + H2O [cytosol] -> ADP [cytosol] + Ala-His [cytosol] + H+ [cytosol] + Phosphate [cytosol]

4. Dipeptide transport via ABC system ala-leu
   Ala-Leu [extracellular space] + ATP [cytosol] + H2O [cytosol] -> ADP [cytosol] + Ala-Leu [cytosol] + H+ [cytosol] + Phosphate [cytosol]

5. Dipeptide transport via ABC system ala-thr
   Ala-L-Thr-L [extracellular space] + ATP [cytosol] + H2O [cytosol] -> ADP [cytosol] + Ala-L-Thr-L [cytosol] + H+ [cytosol] + Phosphate [cytosol]

6. L-arabinose transport via ABC system, EC 3.6.3.17
   L-Arabinose [extracellular space] + ATP [cytosol] + H2O [cytosol] -> ADP [cytosol] + L-Arabinose [cytosol] + H+ [cytosol] + Phosphate [cytosol]
   Genes: ZS_bin_12_GM000370

7. Calcium efflux  via ABC system, EC 3.6.3.8
   ATP [cytosol] + Calcium [cytosol] + H2O [cytosol] -> ADP [cytosol] + Calcium [extracellular space] + H+ [cytosol] + Phosphate [cytosol]
   Genes: ZS_bin_12_GM001209

8. Cadmium transport out via ABC system, EC 3.6.3.3, 3.6.3.46
   ATP [cytosol] + Cadmium [cytosol] + H2O [cytosol] -> ADP [cytosol] + Cadmium [extracellular space] + H+ [cytosol] + Phosphate [cytosol]
   Genes: ZS_bin_12_GM000603

9. Choline sulfate transport in via ABC system
   ATP [cytosol] + Choline sulfate [extracellular space] + H2O [cytosol] -> ADP [cytosol] + Choline sulfate [cytosol] + H+ [cytosol] + Phosphate [cytosol]
   Genes: ZS_bin_12_GM001687

10. Cobalt (Co+2) transport via diffusion (extracellular to cytoplasm)
   Co2+ [cytosol] <-> Co2+ [extracellular space]
   Genes: ZS_bin_12_GM001339

11. Cys Gly transport in via symport
   Cys Gly [extracellular space] + H+ [extracellular space] -> Cys Gly [cytosol] + H+ [cytosol]

12. Major Facilitator(MFS) TCDB:2.A.1.14.6
   Chloride [extracellular space] <-> Chloride [cytosol]

13. Dodecanoate transport via proton symport
   Dodecanoate (n-C12:0) [periplasm] + H+ [periplasm] -> Dodecanoate (n-C12:0) [cytosol] + H+ [cytosol]

14. Dipeptide transport via ABC system  ala asp
   Ala L asp L [extracellular space] + ATP [cytosol] + H2O [cytosol] -> ADP [cytosol] + Ala L asp L [cytosol] + H+ [cytosol] + Phosphate [cytosol]

15. Dipeptide transport via ABC system  gly glu
   ATP [cytosol] + Gly glu L [extracellular space] + H2O [cytosol] -> ADP [cytosol] + Gly glu L [cytosol] + H+ [cytosol] + Phosphate [cytosol]

16. Dipeptide transport via ABC system  met ala
   ATP [cytosol] + H2O [cytosol] + Met L ala L C8H16N2O3S [extracellular space] -> ADP [cytosol] + H+ [cytosol] + Met L ala L C8H16N2O3S [cytosol] + Phosphate [cytosol]

17. Dipeptide transport via ABC system  gly asp
   ATP [cytosol] + Gly asp L [extracellular space] + H2O [cytosol] -> ADP [cytosol] + Gly asp L [cytosol] + H+ [cytosol] + Phosphate [cytosol]

18. Dipeptide transport via ABC system  gly pro L
   ATP [cytosol] + Gly pro L C7H12N2O3 [extracellular space] + H2O [cytosol] -> ADP [cytosol] + Gly pro L C7H12N2O3 [cytosol] + H+ [cytosol] + Phosphate [cytosol]

19. Dipeptide transport via ABC system  ala glu
   Ala L glu L [extracellular space] + ATP [cytosol] + H2O [cytosol] -> ADP [cytosol] + Ala L glu L [cytosol] + H+ [cytosol] + Phosphate [cytosol]

20. Dipeptide transport via ABC system  gly asn
   ATP [cytosol] + Gly asn L [extracellular space] + H2O [cytosol] -> ADP [cytosol] + Gly asn L [cytosol] + H+ [cytosol] + Phosphate [cytosol]

21. Iron (II) transport via ABC system
   ATP [cytosol] + Fe2+ [extracellular space] + H2O [cytosol] -> ADP [cytosol] + Fe2+ [cytosol] + H+ [cytosol] + Phosphate [cytosol]
   Genes: ZS_bin_12_GM001021 or ZS_bin_12_GM001572

22. Iron (III) transport via ABC system, EC 3.6.3.30
   ATP [cytosol] + Iron (Fe3+) [extracellular space] + H2O [cytosol] -> ADP [cytosol] + Iron (Fe3+) [cytosol] + H+ [cytosol] + Phosphate [cytosol]
   Genes: ZS_bin_12_GM001361 or ZS_bin_12_GM001572

23. FEexchange
   Iron (Fe3+) [extracellular space] <-> Iron (Fe3+) [cytosol]

24. D-glucose transport via ABC system, EC 3.6.3.17
   ATP [cytosol] + D-Glucose [extracellular space] + H2O [cytosol] -> ADP [cytosol] + D-Glucose [cytosol] + H+ [cytosol] + Phosphate [cytosol]
   Genes: ZS_bin_12_GM001007 or (ZS_bin_12_GM000639 and ZS_bin_12_GM001006)

25. L-glutamine transport via ABC system, EC 3.6.3.21
   ATP [cytosol] + L-Glutamine [extracellular space] + H2O [cytosol] -> ADP [cytosol] + L-Glutamine [cytosol] + H+ [cytosol] + Phosphate [cytosol]
   Genes: ZS_bin_12_GM000579

26. Glycerol 3 phosphate transport in via proton symport
   Glycerol 3-phosphate [extracellular space] + H+ [extracellular space] -> Glycerol 3-phosphate [cytosol] + H+ [cytosol]
   Genes: ZS_bin_12_GM002143

27. Sn-Glycerol 3-phosphate transport via ABC system, EC 3.6.3.20
   ATP [cytosol] + Glycerol 3-phosphate [extracellular space] + H2O [cytosol] -> ADP [cytosol] + Glycerol 3-phosphate [cytosol] + H+ [cytosol] + Phosphate [cytosol]
   Genes: ZS_bin_12_GM000367

28. Glycerol-3-phosphate : phosphate antiporter
   Glycerol 3-phosphate [extracellular space] + Phosphate [cytosol] -> Glycerol 3-phosphate [cytosol] + Phosphate [extracellular space]
   Genes: ZS_bin_12_GM002143

29. Gly-Cys ABC transporters
   ATP [cytosol] + Gly-Cys [extracellular space] + H2O [cytosol] -> ADP [cytosol] + Gly-Cys [cytosol] + Phosphate [cytosol]

30. Dipeptide transport via ABC system gly-gln
   ATP [cytosol] + Gly-Gln [extracellular space] + H2O [cytosol] -> ADP [cytosol] + Gly-Gln [cytosol] + H+ [cytosol] + Phosphate [cytosol]

31. Tripeptide transport
   ATP [cytosol] + Glycine-glycine-glutamine tripeptide [extracellular space] + H2O [cytosol] -> ADP [cytosol] + Glycine-glycine-glutamine tripeptide [cytosol] + H+ [cytosol] + Phosphate [cytosol]

32. Gly-Leu ABC transporters
   ATP [cytosol] + Gly-Leu [extracellular space] + H2O [cytosol] -> ADP [cytosol] + Gly-Leu [cytosol] + Phosphate [cytosol]

33. Dipeptide transport via ABC system gly-met
   ATP [cytosol] + Gly-Met [extracellular space] + H2O [cytosol] -> ADP [cytosol] + Gly-Met [cytosol] + H+ [cytosol] + Phosphate [cytosol]

34. Gly-Phe ABC transporters
   ATP [cytosol] + Gly-Phe [extracellular space] + H2O [cytosol] -> ADP [cytosol] + Gly-Phe [cytosol] + Phosphate [cytosol]

35. Gly-Try ABC transporters
   ATP [cytosol] + Gly-Tyr [extracellular space] + H2O [cytosol] -> ADP [cytosol] + Gly-Tyr [cytosol] + Phosphate [cytosol]

36. H2s transport (diffusion)
   Hydrogen sulfide [cytosol] <-> Hydrogen sulfide [extracellular space]
   Genes: none (spontaneous)

37. Potassium transport via uniport (facilitated diffusion)
   Potassium [extracellular space] <-> Potassium [cytosol]
   Genes: ZS_bin_12_GM001545 or (ZS_bin_12_GM001545 and ZS_bin_12_GM001546)

38. Lactose transport via ABC system (import)
   ATP [cytosol] + H2O [cytosol] + Lactose [extracellular space] -> ADP [cytosol] + H+ [cytosol] + Lactose [cytosol] + Phosphate [cytosol]
   Genes: ZS_bin_12_GM001007 or (ZS_bin_12_GM000370 and ZS_bin_12_GM000640)

39. L-leucine transport in via sodium symport
   L-Leucine [periplasm] + Sodium [periplasm] <-> L-Leucine [cytosol] + Sodium [cytosol]

40. Tripeptide transport
   ATP [cytosol] + H2O [cytosol] + Lysine-glutamine-glycine tripeptide [extracellular space] -> ADP [cytosol] + H+ [cytosol] + Lysine-glutamine-glycine tripeptide [cytosol] + Phosphate [cytosol]

41. Maltotriose transport via ABC system, EC 3.6.3
   ATP [cytosol] + H2O [cytosol] + Maltotriose [extracellular space] -> ADP [cytosol] + H+ [cytosol] + Maltotriose [cytosol] + Phosphate [cytosol]
   Genes: ZS_bin_12_GM000689

42. Maltose transport via ABC system, EC 3.6.3.19
   ATP [cytosol] + H2O [cytosol] + Maltose [extracellular space] -> ADP [cytosol] + H+ [cytosol] + Maltose [cytosol] + Phosphate [cytosol]
   Genes: ZS_bin_12_GM000689 or ZS_bin_12_GM001007 or (ZS_bin_12_GM000639 and ZS_bin_12_GM001006)

43. Mannotetraose transport via ABC transporter
   ATP [cytosol] + H2O [cytosol] + Mannotetraose [extracellular space] -> ADP [cytosol] + H+ [cytosol] + Mannotetraose [cytosol] + Phosphate [cytosol]

44. Magnesium transport in/out via permease (no H+)
   Magnesium [cytosol] <-> Magnesium [extracellular space]
   Genes: ZS_bin_12_GM001339

45. Manganese transport via ABC system, EC 3.6.3.35
   ATP [cytosol] + H2O [cytosol] + Manganese [extracellular space] -> ADP [cytosol] + H+ [cytosol] + Manganese [cytosol] + Phosphate [cytosol]
   Genes: ZS_bin_12_GM000650 or ZS_bin_12_GM001813 or (ZS_bin_12_GM000649 and ZS_bin_12_GM000650 and ZS_bin_12_GM000651)

46. Manganese transport in via proton symport
   H+ [extracellular space] + Manganese [extracellular space] -> H+ [cytosol] + Manganese [cytosol]
   Genes: ZS_bin_12_GM001019

47. Propanoyl phosphate transport (transport mechanism unknown - evidence from biolog data)
   Propanoyl phosphate [extracellular space] <-> Propanoyl phosphate [cytosol]

48. Tripeptide Opp3 transport
   ATP [cytosol] + H2O [cytosol] + Proline-histidine-glutamine tripeptide [extracellular space] -> ADP [cytosol] + H+ [cytosol] + Phosphate [cytosol] + Proline-histidine-glutamine tripeptide [cytosol]

49. L-proline transport via ABC system
   ATP [cytosol] + H2O [cytosol] + L-Proline [extracellular space] -> ADP [cytosol] + H+ [cytosol] + Phosphate [cytosol] + L-Proline [cytosol]
   Genes: ZS_bin_12_GM001513

50. L-Rhamnose transport (transport mechanism unknown - evidence from biolog data)
   L-Rhamnose [extracellular space] <-> L-Rhamnose [cytosol]

51. Tripeptide transport
   ATP [cytosol] + H2O [cytosol] + Serine-glutamine-glycine tripeptide [extracellular space] -> ADP [cytosol] + H+ [cytosol] + Phosphate [cytosol] + Serine-glutamine-glycine tripeptide [cytosol]

52. Siderophore Mediated Iron Acquisition: Staphyloferrin B transport via ABC
   ATP [cytosol] + H2O [cytosol] + Iron bound extracellular staphyloferrin A [extracellular space] -> ADP [cytosol] + Fe2+ [cytosol] + H+ [cytosol] + Phosphate [cytosol] + Staphyloferrin A [cytosol]
   Genes: ZS_bin_12_GM001572

53. Siderophore Mediated Iron Acquisition: Staphyloferrin A export
   ATP [cytosol] + H2O [cytosol] + Staphyloferrin A [cytosol] -> ADP [cytosol] + H+ [cytosol] + Phosphate [cytosol] + Staphyloferrin A [extracellular space]
   Genes: ZS_bin_12_GM001572

54. Sulfur diffusion
   Sulfur [extracellular space] <-> Sulfur [cytosol]
   Genes: none (spontaneous)

55. Taurine transport via ABC system, EC 3.6.3.36
   ATP [cytosol] + H2O [cytosol] + Taurine [extracellular space] -> ADP [cytosol] + H+ [cytosol] + Phosphate [cytosol] + Taurine [cytosol]
   Genes: ZS_bin_12_GM001253

56. Thymidine transport in via proton symport
   H+ [extracellular space] + Thymidine [extracellular space] -> H+ [cytosol] + Thymidine [cytosol]

57. D-xylose transport via ABC system
   ATP [cytosol] + H2O [cytosol] + D-Xylose [extracellular space] -> ADP [cytosol] + H+ [cytosol] + Phosphate [cytosol] + D-Xylose [cytosol]
   Genes: ZS_bin_12_GM001650 and ZS_bin_12_GM001651 and ZS_bin_12_GM001652

58. Zinc transport via ABC system, EC 3.6.3.5
   ATP [cytosol] + H2O [cytosol] + Zinc [extracellular space] -> ADP [cytosol] + H+ [cytosol] + Phosphate [cytosol] + Zinc [cytosol]
   Genes: ZS_bin_12_GM000603 or ZS_bin_12_GM000651 or (ZS_bin_12_GM000649 and ZS_bin_12_GM000650 and ZS_bin_12_GM000651)

59. Nitrite transport in via proton symport, reversible
   H+ [extracellular space] + Nitrite [extracellular space] <-> H+ [cytosol] + Nitrite [cytosol]

60. ADD_xyl
   Diphosphate [extracellular space] + H+ [extracellular space] -> Diphosphate [cytosol] + H+ [cytosol]

61. PIexchange
   Phosphate [extracellular space] <-> Phosphate [cytosol]

62. Acetoin transport via ABC system
   R Acetoin [extracellular space] + ATP [cytosol] + H2O [cytosol] -> R Acetoin [cytosol] + ADP [cytosol] + H+ [cytosol] + Phosphate [cytosol]
   Genes: ZS_bin_12_GM000579 or ZS_bin_12_GM001948

63. Acetoin efflux  via ABC system
   R Acetoin [cytosol] + ATP [cytosol] + H2O [cytosol] -> R Acetoin [extracellular space] + ADP [cytosol] + H+ [cytosol] + Phosphate [cytosol]
   Genes: ZS_bin_12_GM001948

64. Choline transport via ABC system
   ATP [cytosol] + Choline [extracellular space] + H2O [cytosol] -> ADP [cytosol] + Choline [cytosol] + H+ [cytosol] + Phosphate [cytosol]
   Genes: ZS_bin_12_GM001687

65. T00114b
   ATP [cytosol] + Choline [cytosol] + H2O [cytosol] -> ADP [cytosol] + Choline [extracellular space] + H+ [cytosol] + Phosphate [cytosol]

66. Copper transport via ABC system, EC 3.6.3.4
   ATP [cytosol] + Copper [extracellular space] + H2O [cytosol] -> ADP [cytosol] + Copper [cytosol] + H+ [cytosol] + Phosphate [cytosol]
   Genes: ZS_bin_12_GM000120

67. Copper export via ATPase, EC 3.6.3.4
   ATP [cytosol] + Copper [cytosol] + H2O [cytosol] -> ADP [cytosol] + Copper [extracellular space] + H+ [cytosol] + Phosphate [cytosol]
   Genes: ZS_bin_12_GM000120

68. D-methionine transport via ABC system
   ATP [cytosol] + H2O [cytosol] + D-Methionine [extracellular space] -> ADP [cytosol] + H+ [cytosol] + D-Methionine [cytosol] + Phosphate [cytosol]
   Genes: ZS_bin_12_GM001948

69. Methionine antiporter
   H+ [extracellular space] + D-Methionine [cytosol] -> H+ [cytosol] + D-Methionine [extracellular space]

70. Nickel transport via ABC system, EC 3.6.3.24
   ATP [cytosol] + H2O [cytosol] + Nickel [extracellular space] -> ADP [cytosol] + H+ [cytosol] + Nickel [cytosol] + Phosphate [cytosol]
   Genes: ZS_bin_12_GM001948

71. Nickel transport in/out via permease(noH+)
   Nickel [cytosol] <-> Nickel [extracellular space]
   Genes: ZS_bin_12_GM001339

72. D-ribose transport via ABC system, EC 3.6.3.17
   ATP [cytosol] + H2O [cytosol] + D-Ribose [extracellular space] -> ADP [cytosol] + H+ [cytosol] + Phosphate [cytosol] + D-Ribose [cytosol]
   Genes: ZS_bin_12_GM001007 or (ZS_bin_12_GM000639 and ZS_bin_12_GM001006) or (ZS_bin_12_GM000850 and ZS_bin_12_GM001706) or (ZS_bin_12_GM001651 and ZS_bin_12_GM001706) or (ZS_bin_12_GM001651 and ZS_bin_12_GM001707) or (ZS_bin_12_GM000881 and ZS_bin_12_GM001651 and ZS_bin_12_GM001652)

73. D ribose transport out via ABC system
   ATP [cytosol] + H2O [cytosol] + D-Ribose [cytosol] -> ADP [cytosol] + H+ [cytosol] + Phosphate [cytosol] + D-Ribose [extracellular space]
   Genes: ZS_bin_12_GM000881 and ZS_bin_12_GM001651 and ZS_bin_12_GM001652

Genes: ZS_bin_12_GM000579, ZS_bin_12_GM001948, ZS_bin_12_GM000370, ZS_bin_12_GM001209, ZS_bin_12_GM000603, ZS_bin_12_GM001687, ZS_bin_12_GM001339, ZS_bin_12_GM000120, ZS_bin_12_GM001021, ZS_bin_12_GM001572, ZS_bin_12_GM001361, ZS_bin_12_GM001007, ZS_bin_12_GM000639, ZS_bin_12_GM001006, ZS_bin_12_GM002143, ZS_bin_12_GM000367, ZS_bin_12_GM001545, ZS_bin_12_GM001546, ZS_bin_12_GM000640, ZS_bin_12_GM000689, ZS_bin_12_GM000650, ZS_bin_12_GM001813, ZS_bin_12_GM000649, ZS_bin_12_GM000651, ZS_bin_12_GM001019, ZS_bin_12_GM001513, ZS_bin_12_GM000850, ZS_bin_12_GM001706, ZS_bin_12_GM001651, ZS_bin_12_GM001707, ZS_bin_12_GM000881, ZS_bin_12_GM001652, ZS_bin_12_GM001253, ZS_bin_12_GM001650

Subsystem: Transport